AGORA2 Escherichia coli 53638: Citric acid cycle
Organism: Escherichia coli 53638
26 reactions and 38 genes.

- Citrate <-> cis-Aconitate + H2O in the cytosol. aconitase (half-reaction A, Citrate hydro-lyase) (EC 4.2.1.3), encoded by EC53638_RS06255 or (EC53638_RS22935 and EC53638_RS22935).
- cis-Aconitate + H2O <-> Isocitrate in the cytosol. aconitase (half-reaction B, Isocitrate hydro-lyase) (EC 4.2.1.3), encoded by EC53638_RS06255 or (EC53638_RS22935 and EC53638_RS22935).
- Isocitrate + NAD+ -> 2-Oxoglutarate + CO2 + NADH in the cytosol. isocitrate dehydrogenase NAD irreversible, no gene assigned.
- 2-Oxoglutarate + H+ + Thiamine diphosphate -> 3-Carboxy-1-hydroxypropyl-ThPP + CO2 in the cytosol. 2-oxoglutarate dehydrogenase (EC 1.2.4.2), encoded by 344610.7.1623_13.peg or 344610.7.959_12.peg or 344610.7.960_11.peg.
- 3-Carboxy-1-hydroxypropyl-ThPP + lipoamide <-> S-Succinyldihydrolipoamide + Thiamine diphosphate in the cytosol. 3-Carboxy-1-hydroxypropyl-ThPP:lipoamide (EC 1.2.4.2), encoded by 344610.7.1623_13.peg or 344610.7.959_12.peg or 344610.7.960_11.peg.
- Isocitrate + NADP+ -> 2-Oxoglutarate + CO2 + NADPH in the cytosol. Isocitrate Dehydrogenase (NADP) (EC 1.1.1.42), encoded by 344610.7.4823_7.peg.
- Isocitrate -> glyoxylate + Succinate in the cytosol. Isocitrate lyase (EC 4.1.3.1), encoded by 344610.7.2135_41.peg.
- FAD + Succinate -> FADH2 + Fumarate in the cytosol. succinate dehydrogenase, no gene assigned.
- Fumarate + Menaquinol 8 -> Menaquinone 8 + Succinate in the cytosol. fumarate reductase (EC 1.3.99.1), encoded by 344610.7.1971_24.peg or 344610.7.1972_26.peg.
- L-malate + Menaquinone 8 -> Menaquinol 8 + Oxaloacetate in the cytosol. Malate dehydrogenase (menaquinone 8 as acceptor) (EC 1.1.5.4), encoded by 344610.7.4189_40.peg.
- L-malate + NAD+ <-> H+ + NADH + Oxaloacetate in the cytosol. Malate Dehydrogenase (EC 1.1.1.299, 1.1.1.37), encoded by 344610.7.3001_38.peg.
- ITP(3-) + Oxaloacetate -> CO2 + IDP(3-) + Phosphoenolpyruvate in the cytosol. ITP oxaloacetate carboxy lyase adding ITP phosphoenolpyruvate forming, irreversible, encoded by WP_000050109.1 or EC53638_RS11030.
- Citrate + CoA + H+ <-> Acetyl-CoA + H2O + Oxaloacetate in the cytosol. Oxaloacetate synthase, reversible (EC 2.3.3.1, 2.3.3.3, 4.1.3.7), encoded by 344610.7.965.peg.
- ATP + Oxaloacetate -> ADP + CO2 + Phosphoenolpyruvate in the cytosol. phosphoenolpyruvate carboxykinase (EC 4.1.1.49), encoded by EC53638_RS12325.
- Menaquinone 8 + Succinate -> Fumarate + Menaquinol 8 in the cytosol. succinate dehydrogenase (irreversible) (menaquinone8), encoded by 344610.7.963_33.peg or 344610.7.964_29.peg.
- 2-Demethylmenaquinol 8 + Fumarate -> 2-Demethylmenaquinone 8 + Succinate in the cytosol. fumarate reductase (EC 1.3.99.1), encoded by 344610.7.1971_24.peg or 344610.7.1972_26.peg.
- Ubiquinone-8 + Succinate -> Fumarate + Ubiquinol-8 in the cytosol. succinate dehydrogenase (irreversible) (EC 1.3.5.2), encoded by 344610.7.963_33.peg or 344610.7.964_29.peg.
- Fumarate + Ubiquinol-8 -> Ubiquinone-8 + Succinate in the cytosol. fumarate reductase (EC 1.3.99.1), no gene assigned.
- ATP + CoA + Succinate <-> ADP + phosphate + Succinyl-CoA in the cytosol. succinyl-CoA synthetase (ADP-forming) (EC 6.2.1.5), encoded by 344610.7.957_20.peg or 344610.7.958_21.peg.
- dihydrolipoamide + Succinyl-CoA -> S-Succinyldihydrolipoamide + CoA in the cytosol. succinyl-CoA:enzyme N6-(dihydrolipoyl)lysine S-succinyltransferase, irreversible, encoded by 344610.7.1623_13.peg or 344610.7.959_12.peg or 344610.7.960_11.peg.
- Fumarate + H2O <-> L-malate in the cytosol. Fumarase (EC 4.2.1.2), encoded by 344610.7.1986_36.peg or 344610.7.2006_34.peg or 344610.7.5259_36.peg or 344610.7.5260_34.peg.
- FAD + L-malate -> FADH2 + Oxaloacetate in the cytosol. (S)-Malate:FAD oxidoreductase, irreversible, encoded by WP_000758073.1 or EC53638_RS19095.
- L-malate + Ubiquinone-8 -> Oxaloacetate + Ubiquinol-8 in the cytosol. Malate dehydrogenase (ubiquinone 8 as acceptor) (EC 1.1.5.4), encoded by 344610.7.4189_40.peg.
- L-malate + NAD+ -> CO2 + NADH + Pyruvate in the cytosol. malic enzyme (NAD) (EC 1.1.1.38), encoded by WP_000433475.1 or EC53638_RS23945.
- Citrate -> Acetate + Oxaloacetate in the cytosol. Citrate Lyase (EC 4.1.3.6), encoded by EC53638_RS03560 or EC53638_RS03565 or EC53638_RS03555.
- FADH2 + Ubiquinone-8 <-> FAD + Ubiquinol-8 in the cytosol. succinate dehyrdogenase (EC 1.3.99.1), encoded by ((EC53638_RS07975 or EC53638_RS02990) and (EC53638_RS07710 or EC53638_RS02995 or EC53638_RS07970 or WP_000775540.1)) or EC53638_RS03005 or EC53638_RS03000.